Lactobacillus brevis strain D7 (Tjmoutinho/Lactobacillus): Cysteine and methionine metabolism
Organism: Levilactobacillus brevis
6 reactions and 6 genes.
The model file names no subsystems; reactions are grouped by the subsystem or pathway that their identifiers have in BiGG, VMH, KEGG or MetaCyc, so a group may be only a fragment of its pathway.

1. acetyl-CoA:L-serine O-acetyltransferase (rxn00423_c), EC 2.3.1.30
   Acetyl-CoA + L-Serine -> CoA + O-Acetyl-L-serine  (cytosol)
   Genes: 1580_._148_._peg_._2523

2. Methylthioadenosine methylthioribohydrolase (rxn01021_c), EC 3.2.2.16, 3.2.2.9
   H2O + 5-Methylthioadenosine <-> Adenine + 5-Methylthio-D-ribose  (cytosol)
   Genes: 1580_._148_._peg_._1645 and 1580_._148_._peg_._1645

3. S-Adenosyl-L-homocysteine homocysteinylribohydrolase (rxn00143_c), EC 3.2.2.9
   H2O + S-Adenosyl-homocysteine <-> Adenine + S-Ribosylhomocysteine  (cytosol)
   Genes: 1580_._148_._peg_._1645 and 1580_._148_._peg_._1645

4. ATP:L-methionine S-adenosyltransferase (rxn00126_c), EC 2.5.1.6
   H2O + ATP + L-Methionine -> Phosphate + PPi + S-Adenosyl-L-methionine + H+  (cytosol)
   Genes: 1580_._148_._peg_._1804

5. 3-Mercaptolactate:NAD+ oxidoreductase (rxn02228_c), EC 1.1.1.27
   NAD + 3-Mercaptolactate <-> NADH + H+ + Mercaptopyruvate  (cytosol)
   Genes: 1580_._148_._peg_._1611 or 1580_._148_._peg_._626

6. S-Adenosyl-L-homocysteine hydrolase (rxn00141_c), EC 3.3.1.1
   H2O + S-Adenosyl-homocysteine <-> Homocysteine + Adenosine  (cytosol)
   Genes: 1580_._148_._peg_._1210

Genes: 1580_._148_._peg_._2523, 1580_._148_._peg_._1645, 1580_._148_._peg_._1804, 1580_._148_._peg_._1611, 1580_._148_._peg_._626, 1580_._148_._peg_._1210